Pathway: 2-Oxocarboxylic acid metabolism - Methanobrevibacter olleyae
KEGG pathway mol01210
Organism: Methanobrevibacter olleyae (Prokaryotes > Archaea > Methanobacteriota > Methanobrevibacter)
The steps and any description are KEGG's general ones. This genome's genes are matched to them by orthology.
Class: Pathway map

2-Oxocarboxylic acids, also called 2-oxo acids and alpha-keto acids, are the most elementary set of metabolites that includes pyruvate (2-oxopropanoate), 2-oxobutanoate, oxaloacetate (2-oxosuccinate) and 2-oxoglutarate. This diagram illustrates the architecture of chain extension and modification reaction modules for 2-oxocarboxylic acids. The chain extension module RM001 is a tricarboxylic pathway where acetyl-CoA derived carbon is used to extend the chain length by one. The chain modification modules RM002 (including RM032) and RM033, together with a reductive amination step (RC00006 or RC00036), generate basic and branched-chain amino acids, respectively. The modification module RM030 is used in the biosynthesis of glucosinolates, a class of plant secondary metabolites, for conversion to oxime followed by addition of thio-glucose moiety. Furthermore, the chain extension from 2-oxoadipate to 2-oxosuberate is followed by coenzyme B biosynthesis in methonogenic archaea.

## 2-Oxocarboxylic acid chain extension, 2-oxoglutarate => 2-oxoadipate => 2-oxopimelate => 2-oxosuberate (module M00608, complete in this genome)
Step 1: 2-Oxoglutarate + Acetyl-CoA => (R)-2-Hydroxybutane-1,2,4-tricarboxylate. Acetyl-CoA + H2O + 2-Oxoglutarate <=> (R)-2-Hydroxybutane-1,2,4-tricarboxylate + CoA (R00271, EC 2.3.3.14). Catalysed by methanogen homocitrate synthase: YLM1_0056.
Step 2: (R)-2-Hydroxybutane-1,2,4-tricarboxylate => (Z)-But-1-ene-1,2,4-tricarboxylate. (R)-2-Hydroxybutane-1,2,4-tricarboxylate <=> (Z)-But-1-ene-1,2,4-tricarboxylate + H2O (R03444, EC 4.2.1.114). Catalysed by methanogen homoaconitase large subunit: YLM1_0055; methanogen homoaconitase small subunit: YLM1_1157.
Step 3: (Z)-But-1-ene-1,2,4-tricarboxylate => Homoisocitrate. Homoisocitrate <=> (Z)-But-1-ene-1,2,4-tricarboxylate + H2O (R04371, EC 4.2.1.114). Catalysed by methanogen homoaconitase large subunit: YLM1_0055; methanogen homoaconitase small subunit: YLM1_1157.
- Alternative to steps 2-3: (R)-2-Hydroxybutane-1,2,4-tricarboxylate <=> Homoisocitrate (R09720, EC 4.2.1.114). Catalysed by methanogen homoaconitase large subunit: YLM1_0055; methanogen homoaconitase small subunit: YLM1_1157.
Step 4: Homoisocitrate => 2-Oxoadipate. Homoisocitrate + NAD+ <=> 2-Oxoadipate + CO2 + NADH + H+ (R01934, EC 1.1.1.87). Catalysed by methanogen homoisocitrate dehydrogenase: YLM1_0578.
Step 5: 2-Oxoadipate + Acetyl-CoA => (R)-(Homo)2-citrate. 2-Oxoadipate + Acetyl-CoA + H2O <=> (R)-(Homo)2-citrate + CoA (R08331, EC 2.3.3.-). Catalysed by methanogen homocitrate synthase: YLM1_0056.
Step 6: (R)-(Homo)2-citrate => cis-(Homo)2-aconitate. (R)-(Homo)2-citrate <=> cis-(Homo)2-aconitate + H2O (R10392, EC 4.2.1.114). Catalysed by methanogen homoaconitase large subunit: YLM1_0055; methanogen homoaconitase small subunit: YLM1_1157.
Step 7: cis-(Homo)2-aconitate => (-)-threo-Iso(homo)2-citrate. cis-(Homo)2-aconitate + H2O <=> (-)-threo-Iso(homo)2-citrate (R10393, EC 4.2.1.114). Catalysed by methanogen homoaconitase large subunit: YLM1_0055; methanogen homoaconitase small subunit: YLM1_1157.
- Alternative to steps 6-7: (R)-(Homo)2-citrate <=> (-)-threo-Iso(homo)2-citrate (R10391, EC 4.2.1.114). Catalysed by methanogen homoaconitase large subunit: YLM1_0055; methanogen homoaconitase small subunit: YLM1_1157.
Step 8: (-)-threo-Iso(homo)2-citrate => 2-Oxopimelate. (-)-threo-Iso(homo)2-citrate + NAD+ <=> 2-Oxopimelate + CO2 + NADH + H+ (R08214, EC 1.1.1.-). Catalysed by methanogen homoisocitrate dehydrogenase: YLM1_0578.
Step 9: 2-Oxopimelate + Acetyl-CoA => (R)-(Homo)3-citrate. 2-Oxopimelate + Acetyl-CoA + H2O <=> (R)-(Homo)3-citrate + CoA (R08332, EC 2.3.3.-). Catalysed by methanogen homocitrate synthase: YLM1_0056.
Step 10: (R)-(Homo)3-citrate => cis-(Homo)3-aconitate. (R)-(Homo)3-citrate <=> cis-(Homo)3-aconitate + H2O (R10395, EC 4.2.1.114). Catalysed by methanogen homoaconitase large subunit: YLM1_0055; methanogen homoaconitase small subunit: YLM1_1157.
Step 11: cis-(Homo)3-aconitate => (-)-threo-Iso(homo)3-citrate. cis-(Homo)3-aconitate + H2O <=> (-)-threo-Iso(homo)3-citrate (R10396, EC 4.2.1.114). Catalysed by methanogen homoaconitase large subunit: YLM1_0055; methanogen homoaconitase small subunit: YLM1_1157.
- Alternative to steps 10-11: (R)-(Homo)3-citrate <=> (-)-threo-Iso(homo)3-citrate (R10394, EC 4.2.1.114). Catalysed by methanogen homoaconitase large subunit: YLM1_0055; methanogen homoaconitase small subunit: YLM1_1157.
Step 12: (-)-threo-Iso(homo)3-citrate => 2-Oxosuberate. (-)-threo-Iso(homo)3-citrate + NAD+ <=> 2-Oxosuberate + CO2 + NADH + H+ (R08215, EC 1.1.1.-). Catalysed by methanogen homoisocitrate dehydrogenase: YLM1_0578.

## Valine/isoleucine biosynthesis, pyruvate => valine / 2-oxobutanoate => isoleucine (module M00019, complete in this genome)
Step 1: Pyruvate => (S)-2-Acetolactate. (S)-2-Acetolactate + CO2 <=> 2 Pyruvate (R00226, EC 2.2.1.6). Catalysed by acetolactate synthase I/II/III large subunit: YLM1_0081, YLM1_1703; acetolactate synthase I/III small subunit: YLM1_1704.
Step 2: (S)-2-Acetolactate <=> 3-Hydroxy-3-methyl-2-oxobutanoic acid (R05071, EC 1.1.1.86). Catalysed by ketol-acid reductoisomerase: YLM1_1709.
Step 3: 3-Hydroxy-3-methyl-2-oxobutanoic acid => (R)-2,3-Dihydroxy-3-methylbutanoate. (R)-2,3-Dihydroxy-3-methylbutanoate + NADP+ <=> 3-Hydroxy-3-methyl-2-oxobutanoic acid + NADPH + H+ (R04440, EC 1.1.1.86). Catalysed by ketol-acid reductoisomerase: YLM1_1709.
- Alternative to steps 2-3: (S)-2-Acetolactate => (R)-2,3-Dihydroxy-3-methylbutanoate. (R)-2,3-Dihydroxy-3-methylbutanoate + NADP+ <=> (S)-2-Acetolactate + NADPH + H+ (R04439, EC 1.1.1.86). Catalysed by ketol-acid reductoisomerase: YLM1_1709.
Step 4: (R)-2,3-Dihydroxy-3-methylbutanoate => 3-Methyl-2-oxobutanoic acid. (R)-2,3-Dihydroxy-3-methylbutanoate <=> 3-Methyl-2-oxobutanoic acid + H2O (R04441, EC 4.2.1.9). Catalysed by dihydroxy-acid dehydratase: YLM1_1695.
Step 5: 3-Methyl-2-oxobutanoic acid <=> L-Valine. L-Valine + 2-Oxoglutarate <=> 3-Methyl-2-oxobutanoic acid + L-Glutamate (R01214, EC 2.6.1.42). Catalysed by branched-chain amino acid aminotransferase: YLM1_1712.
Step 6: New starting compound: 2-Oxobutanoate => (S)-2-Aceto-2-hydroxybutanoate. Pyruvate + 2-Oxobutanoate <=> (S)-2-Aceto-2-hydroxybutanoate + CO2 (R08648, EC 2.2.1.6). Catalysed by acetolactate synthase I/II/III large subunit: YLM1_0081, YLM1_1703; acetolactate synthase I/III small subunit: YLM1_1704.
Step 7: (S)-2-Aceto-2-hydroxybutanoate <=> (R)-3-Hydroxy-3-methyl-2-oxopentanoate (R05069, EC 1.1.1.86). Catalysed by ketol-acid reductoisomerase: YLM1_1709.
Step 8: (R)-3-Hydroxy-3-methyl-2-oxopentanoate => (R)-2,3-Dihydroxy-3-methylpentanoate. (R)-2,3-Dihydroxy-3-methylpentanoate + NADP+ <=> (R)-3-Hydroxy-3-methyl-2-oxopentanoate + NADPH + H+ (R05068, EC 1.1.1.86). Catalysed by ketol-acid reductoisomerase: YLM1_1709.
Step 9: (R)-2,3-Dihydroxy-3-methylpentanoate => (S)-3-Methyl-2-oxopentanoic acid. (R)-2,3-Dihydroxy-3-methylpentanoate <=> (S)-3-Methyl-2-oxopentanoic acid + H2O (R05070, EC 4.2.1.9). Catalysed by dihydroxy-acid dehydratase: YLM1_1695.
Step 10: (S)-3-Methyl-2-oxopentanoic acid <=> L-Isoleucine. L-Isoleucine + 2-Oxoglutarate <=> (S)-3-Methyl-2-oxopentanoic acid + L-Glutamate (R02199, EC 2.6.1.42). Catalysed by branched-chain amino acid aminotransferase: YLM1_1712.

## Ornithine biosynthesis, glutamate => ornithine (module M00028, complete in this genome)
Step 1: L-Glutamate => N-Acetyl-L-glutamate. Acetyl-CoA + L-Glutamate <=> CoA + N-Acetyl-L-glutamate (R00259, EC 2.3.1.1). Catalysed by glutamate N-acetyltransferase / amino-acid N-acetyltransferase: YLM1_0566.
Step 2: N-Acetyl-L-glutamate => N-Acetyl-L-glutamate 5-phosphate. ATP + N-Acetyl-L-glutamate <=> ADP + N-Acetyl-L-glutamate 5-phosphate (R02649, EC 2.7.2.8). Catalysed by acetylglutamate kinase: YLM1_0575.
Step 3: N-Acetyl-L-glutamate 5-phosphate => N-Acetyl-L-glutamate 5-semialdehyde. N-Acetyl-L-glutamate 5-semialdehyde + Orthophosphate + NADP+ <=> N-Acetyl-L-glutamate 5-phosphate + NADPH + H+ (R03443, EC 1.2.1.38). Catalysed by N-acetyl-gamma-glutamyl-phosphate reductase: YLM1_1176.
Step 4: N-Acetyl-L-glutamate 5-semialdehyde => N-Acetylornithine. N-Acetylornithine + 2-Oxoglutarate <=> N-Acetyl-L-glutamate 5-semialdehyde + L-Glutamate (R02283, EC 2.6.1.11). Catalysed by acetylornithine/N-succinyldiaminopimelate aminotransferase: YLM1_1524.
Step 5: N-Acetylornithine => L-Ornithine. N-Acetylornithine + L-Glutamate <=> L-Ornithine + N-Acetyl-L-glutamate (R02282, EC 2.3.1.35). Catalysed by glutamate N-acetyltransferase / amino-acid N-acetyltransferase: YLM1_0566.

## Isoleucine biosynthesis, pyruvate => 2-oxobutanoate (module M00535, complete in this genome)
Step 1: Pyruvate => (R)-2-Methylmalate. Acetyl-CoA + Pyruvate + H2O <=> (R)-2-Methylmalate + CoA (R07399, EC 2.3.3.21). Catalysed by (R)-citramalate synthase: YLM1_0912.
Step 2: (R)-2-Methylmalate => 2-Methylmaleate. (R)-2-Methylmalate <=> 2-Methylmaleate + H2O (R03896, EC 4.2.1.35). Catalysed by 3-isopropylmalate/(R)-2-methylmalate dehydratase large subunit: YLM1_1566; 3-isopropylmalate/(R)-2-methylmalate dehydratase small subunit: YLM1_1567.
Step 3: 2-Methylmaleate => D-erythro-3-Methylmalate. 2-Methylmaleate + H2O <=> D-erythro-3-Methylmalate (R03898, EC 4.2.1.35). Catalysed by 3-isopropylmalate/(R)-2-methylmalate dehydratase large subunit: YLM1_1566; 3-isopropylmalate/(R)-2-methylmalate dehydratase small subunit: YLM1_1567.
Step 4: D-erythro-3-Methylmalate => 2-Oxobutanoate. 2-Oxobutanoate + CO2 + NADH + H+ <=> D-erythro-3-Methylmalate + NAD+ (R00994, EC 1.1.1.85). Catalysed by 3-isopropylmalate dehydrogenase: YLM1_1568.

## Leucine biosynthesis, 2-oxoisovalerate => 2-oxoisocaproate (module M00432, complete in this genome)
Step 1: 3-Methyl-2-oxobutanoic acid + Acetyl-CoA => alpha-Isopropylmalate. alpha-Isopropylmalate + CoA <=> Acetyl-CoA + 3-Methyl-2-oxobutanoic acid + H2O (R01213, EC 2.3.3.13). Catalysed by 2-isopropylmalate synthase: YLM1_1661.
Step 2: alpha-Isopropylmalate => (2R,3S)-3-Isopropylmalate. alpha-Isopropylmalate <=> 2-Isopropylmaleate + H2O (R03968, EC 4.2.1.33). Catalysed by 3-isopropylmalate/(R)-2-methylmalate dehydratase large subunit: YLM1_1566; 3-isopropylmalate/(R)-2-methylmalate dehydratase small subunit: YLM1_1567. Then: (2R,3S)-3-Isopropylmalate <=> 2-Isopropylmaleate + H2O (R04001, EC 4.2.1.33). Catalysed by 3-isopropylmalate/(R)-2-methylmalate dehydratase large subunit: YLM1_1566; 3-isopropylmalate/(R)-2-methylmalate dehydratase small subunit: YLM1_1567.
Step 3: (2R,3S)-3-Isopropylmalate => 4-Methyl-2-oxopentanoate. (2R,3S)-3-Isopropylmalate + NAD+ <=> (2S)-2-Isopropyl-3-oxosuccinate + NADH + H+ (R04426, EC 1.1.1.85). Catalysed by 3-isopropylmalate dehydrogenase: YLM1_1568. Then: 4-Methyl-2-oxopentanoate + CO2 <=> (2S)-2-Isopropyl-3-oxosuccinate (R01652). Non-enzymatic.

## Further reactions
- L-Aspartate => 4-Phospho-L-aspartate. ATP + L-Aspartate <=> ADP + 4-Phospho-L-aspartate (R00480, EC 2.7.2.4). Catalysed by aspartate kinase: YLM1_1140.
- 4-Phospho-L-aspartate => L-Aspartate 4-semialdehyde. L-Aspartate 4-semialdehyde + Orthophosphate + NADP+ <=> 4-Phospho-L-aspartate + NADPH + H+ (R02291, EC 1.2.1.11). Catalysed by aspartate-semialdehyde dehydrogenase: YLM1_1137.
- Links 2-Oxoglutarate + L-Phenylalanine and L-Glutamate + Phenylpyruvate. L-Phenylalanine + 2-Oxoglutarate <=> Phenylpyruvate + L-Glutamate (R00694, EC 2.6.1.1). Catalysed by aspartate aminotransferase: YLM1_0179, YLM1_0414.
- Links 2-Oxoglutarate + L-Tyrosine and L-Glutamate + 3-(4-Hydroxyphenyl)pyruvate. L-Tyrosine + 2-Oxoglutarate <=> 3-(4-Hydroxyphenyl)pyruvate + L-Glutamate (R00734, EC 2.6.1.1). Catalysed by aspartate aminotransferase: YLM1_0179, YLM1_0414.
- 2-Oxoglutarate => Succinyl-CoA. 2 Reduced ferredoxin + Succinyl-CoA + CO2 + 2 H+ <=> 2 Oxidized ferredoxin + 2-Oxoglutarate + CoA (R01197, EC 1.2.7.11, 1.2.7.3). Catalysed by 2-oxoglutarate/2-oxoacid ferredoxin oxidoreductase subunit alpha: YLM1_1287; 2-oxoglutarate/2-oxoacid ferredoxin oxidoreductase subunit beta: YLM1_1286; 2-oxoglutarate ferredoxin oxidoreductase subunit delta: YLM1_1288; 2-oxoglutarate ferredoxin oxidoreductase subunit gamma: YLM1_1285.
- 2-Oxoglutarate => Succinyl-CoA. 2-Oxoglutarate + CoA + NAD+ <=> Succinyl-CoA + CO2 + NADH + H+ (R08549, EC 1.2.1.105). Catalysed by dihydrolipoyl dehydrogenase: YLM1_0141.
- Homoisocitrate => Oxaloglutarate. Homoisocitrate + NAD+ <=> Oxaloglutarate + NADH + H+ (R04862, EC 1.1.1.87). Catalysed by methanogen homoisocitrate dehydrogenase: YLM1_0578.
- Oxaloglutarate => 2-Oxoadipate. Oxaloglutarate <=> 2-Oxoadipate + CO2 (R01936, EC 1.1.1.87). Catalysed by methanogen homoisocitrate dehydrogenase: YLM1_0578.
- 2-Oxoadipate => Glutaryl-CoA. 2-Oxoadipate + CoA + NAD+ <=> Glutaryl-CoA + CO2 + NADH + H+ (R01933, EC 1.2.1.-). Catalysed by dihydrolipoyl dehydrogenase: YLM1_0141.
- Pyruvate => Acetyl-CoA. Pyruvate + CoA + NAD+ <=> Acetyl-CoA + CO2 + NADH + H+ (R00209, EC 1.2.1.104). Catalysed by dihydrolipoyl dehydrogenase: YLM1_0141.
- Pyruvate => Acetyl-CoA. 2 Reduced ferredoxin + Acetyl-CoA + CO2 + 2 H+ <=> 2 Oxidized ferredoxin + Pyruvate + CoA (R01196, EC 1.2.7.1, 1.2.7.11). Catalysed by pyruvate ferredoxin oxidoreductase alpha subunit: YLM1_0216; pyruvate ferredoxin oxidoreductase beta subunit: YLM1_0217; pyruvate ferredoxin oxidoreductase delta subunit: YLM1_0215; pyruvate ferredoxin oxidoreductase gamma subunit: YLM1_0214; 2-oxoglutarate/2-oxoacid ferredoxin oxidoreductase subunit alpha: YLM1_1287; 2-oxoglutarate/2-oxoacid ferredoxin oxidoreductase subunit beta: YLM1_1286.
- 3-Methyl-2-oxobutanoic acid => 2-Methylpropanoyl-CoA. 3-Methyl-2-oxobutanoic acid + CoA + NAD+ <=> 2-Methylpropanoyl-CoA + CO2 + NADH + H+ (R01210, EC 1.2.1.25). Catalysed by dihydrolipoyl dehydrogenase: YLM1_0141.
- 3-Methyl-2-oxobutanoic acid => 2-Methylpropanoyl-CoA. 3-Methyl-2-oxobutanoic acid + CoA + 2 Oxidized ferredoxin <=> 2-Methylpropanoyl-CoA + CO2 + 2 Reduced ferredoxin + H+ (R07160, EC 1.2.7.7). Catalysed by 2-oxoisovalerate ferredoxin oxidoreductase alpha subunit: YLM1_0933; 2-oxoisovalerate ferredoxin oxidoreductase beta subunit: YLM1_0932; 2-oxoisovalerate ferredoxin oxidoreductase delta subunit: YLM1_0934.
- 2-Oxobutanoate => Propanoyl-CoA. 2 Oxidized ferredoxin + 2-Oxobutanoate + CoA <=> 2 Reduced ferredoxin + Propanoyl-CoA + CO2 + 2 H+ (R01199, EC 1.2.7.1). Catalysed by pyruvate ferredoxin oxidoreductase alpha subunit: YLM1_0216; pyruvate ferredoxin oxidoreductase beta subunit: YLM1_0217; pyruvate ferredoxin oxidoreductase delta subunit: YLM1_0215; pyruvate ferredoxin oxidoreductase gamma subunit: YLM1_0214.
- 2-Oxobutanoate <=> (S)-2-Aminobutanoate. (S)-2-Aminobutanoate + 2-Oxoglutarate <=> 2-Oxobutanoate + L-Glutamate (R10991, EC 2.6.1.42). Catalysed by branched-chain amino acid aminotransferase: YLM1_1712.
- (S)-3-Methyl-2-oxopentanoic acid => (S)-2-Methylbutanoyl-CoA. (S)-3-Methyl-2-oxopentanoic acid + CoA + NAD+ <=> (S)-2-Methylbutanoyl-CoA + CO2 + NADH + H+ (R03171, EC 1.2.1.25). Catalysed by dihydrolipoyl dehydrogenase: YLM1_0141.
- (S)-3-Methyl-2-oxopentanoic acid => (S)-2-Methylbutanoyl-CoA. (S)-3-Methyl-2-oxopentanoic acid + CoA + 2 Oxidized ferredoxin <=> (S)-2-Methylbutanoyl-CoA + CO2 + 2 Reduced ferredoxin + H+ (R08567, EC 1.2.7.7). Catalysed by 2-oxoisovalerate ferredoxin oxidoreductase alpha subunit: YLM1_0933; 2-oxoisovalerate ferredoxin oxidoreductase beta subunit: YLM1_0932; 2-oxoisovalerate ferredoxin oxidoreductase delta subunit: YLM1_0934.
- Oxaloacetate <=> L-Aspartate. L-Aspartate + 2-Oxoglutarate <=> Oxaloacetate + L-Glutamate (R00355, EC 2.6.1.1). Catalysed by aspartate aminotransferase: YLM1_0179, YLM1_0414.
- alpha-Isopropylmalate => (2R,3S)-3-Isopropylmalate. (2R,3S)-3-Isopropylmalate <=> alpha-Isopropylmalate (R10170, EC 4.2.1.33). Catalysed by 3-isopropylmalate/(R)-2-methylmalate dehydratase large subunit: YLM1_1566; 3-isopropylmalate/(R)-2-methylmalate dehydratase small subunit: YLM1_1567.
- (2R,3S)-3-Isopropylmalate => 4-Methyl-2-oxopentanoate. (2R,3S)-3-Isopropylmalate + NAD+ <=> 4-Methyl-2-oxopentanoate + CO2 + NADH + H+ (R10052, EC 1.1.1.85). Catalysed by 3-isopropylmalate dehydrogenase: YLM1_1568.
- 4-Methyl-2-oxopentanoate <=> L-Leucine. L-Leucine + 2-Oxoglutarate <=> 4-Methyl-2-oxopentanoate + L-Glutamate (R01090, EC 2.6.1.42). Catalysed by branched-chain amino acid aminotransferase: YLM1_1712.
- 4-Methyl-2-oxopentanoate => 3-Methylbutanoyl-CoA. 4-Methyl-2-oxopentanoate + CoA + NAD+ <=> 3-Methylbutanoyl-CoA + CO2 + NADH + H+ (R01651, EC 1.2.1.25). Catalysed by dihydrolipoyl dehydrogenase: YLM1_0141.
- 4-Methyl-2-oxopentanoate => 3-Methylbutanoyl-CoA. 4-Methyl-2-oxopentanoate + CoA + 2 Oxidized ferredoxin <=> 3-Methylbutanoyl-CoA + CO2 + 2 Reduced ferredoxin + H+ (R08566, EC 1.2.7.7). Catalysed by 2-oxoisovalerate ferredoxin oxidoreductase alpha subunit: YLM1_0933; 2-oxoisovalerate ferredoxin oxidoreductase beta subunit: YLM1_0932; 2-oxoisovalerate ferredoxin oxidoreductase delta subunit: YLM1_0934.
- 2-(2'-Methylthio)ethylmalic acid <=> 3-(2'-Methylthio)ethylmalic acid (R08620, EC 4.2.1.170). Catalysed by 3-isopropylmalate/(R)-2-methylmalate dehydratase large subunit: YLM1_1566.
- Links 2-Oxo-5-methylthiopentanoic acid and Homomethionine. 2-Oxo-5-methylthiopentanoic acid + L-Amino acid <=> Homomethionine + 2-Oxo acid (R08622, EC 2.6.1.-). Catalysed by branched-chain amino acid aminotransferase: YLM1_1712.
- 2-(3'-Methylthio)propylmalic acid <=> 3-(3'-Methylthio)propylmalic acid (R08624, EC 4.2.1.170). Catalysed by 3-isopropylmalate/(R)-2-methylmalate dehydratase large subunit: YLM1_1566.
- Links 2-Oxo-6-methylthiohexanoic acid and Dihomomethionine. 2-Oxo-6-methylthiohexanoic acid + L-Amino acid <=> Dihomomethionine + 2-Oxo acid (R08626, EC 2.6.1.-). Catalysed by branched-chain amino acid aminotransferase: YLM1_1712.
- 2-(4'-Methylthio)butylmalic acid <=> 3-(4'-Methylthio)butylmalic acid (R08628, EC 4.2.1.170). Catalysed by 3-isopropylmalate/(R)-2-methylmalate dehydratase large subunit: YLM1_1566.
- 2-(5'-Methylthio)pentylmalic acid <=> 3-(5'-Methylthio)pentylmalic acid (R08634, EC 4.2.1.170). Catalysed by 3-isopropylmalate/(R)-2-methylmalate dehydratase large subunit: YLM1_1566.
- 2-(6'-Methylthio)hexylmalic acid <=> 3-(6'-Methylthio)hexylmalic acid (R08641, EC 4.2.1.170). Catalysed by 3-isopropylmalate/(R)-2-methylmalate dehydratase large subunit: YLM1_1566.
- 2-(7'-Methylthio)heptylmalic acid <=> 3-(7'-Methylthio)heptylmalic acid (R08645, EC 4.2.1.170). Catalysed by 3-isopropylmalate/(R)-2-methylmalate dehydratase large subunit: YLM1_1566.

## Modules complete in this genome
- Valine/isoleucine biosynthesis, pyruvate => valine / 2-oxobutanoate => isoleucine (M00019)
- Ornithine biosynthesis, glutamate => ornithine (M00028)
- Isoleucine biosynthesis, pyruvate => 2-oxobutanoate (M00535)
- 2-Oxocarboxylic acid chain extension, 2-oxoglutarate => 2-oxoadipate => 2-oxopimelate => 2-oxosuberate (M00608)
- Leucine biosynthesis, 2-oxoisovalerate => 2-oxoisocaproate (M00432)
- Pyruvate oxidation, pyruvate => acetyl-CoA (M00307)
